A KEGG organism pathway
Organism: Vibrio cholerae O1 MJ-1236 (Prokaryotes > Bacteria > other Gammaproteobacteria > Vibrio)
Derived from the reference map by orthology, which does not show that the pathway is active here.

## Genes
* VCD_rna029: 16S ribosomal RNA [K01977]
* VCD_rna047: 16S ribosomal RNA [K01977]
* VCD_rna059: 16S ribosomal RNA [K01977]
* VCD_rna060: 16S ribosomal RNA [K01977]
* VCD_rna066: 16S ribosomal RNA [K01977]
* VCD_rna075: 16S ribosomal RNA [K01977]
* VCD_rna118: 16S ribosomal RNA [K01977]
* VCD_rna025: 23S ribosomal RNA [K01980]
* VCD_rna044: 23S ribosomal RNA [K01980]
* VCD_rna055: 23S ribosomal RNA [K01980]
* VCD_rna062: 23S ribosomal RNA [K01980]
* VCD_rna071: 23S ribosomal RNA [K01980]
* VCD_rna078: 23S ribosomal RNA [K01980]
* VCD_rna116: 23S ribosomal RNA [K01980]
* VCD_rna024: 5S ribosomal RNA [K01985]
* VCD_rna043: 5S ribosomal RNA [K01985]
* VCD_rna054: 5S ribosomal RNA [K01985]
* VCD_rna063: 5S ribosomal RNA [K01985]
* VCD_rna072: 5S ribosomal RNA [K01985]
* VCD_rna079: 5S ribosomal RNA [K01985]
* VCD_rna081: 5S ribosomal RNA [K01985]
* VCD_rna115: 5S ribosomal RNA [K01985]
* VCD_002447: SSU ribosomal protein S1p [K02945]
* VCD_002081: SSU ribosomal protein S2p (SAe) [K02967]
* VCD_001773: SSU ribosomal protein S3p (S3e) [K02982]
* VCD_001791: SSU ribosomal protein S4p (S9e) [K02986]
* VCD_001784: SSU ribosomal protein S5p (S2e) [K02988]
* VCD_001258: SSU ribosomal protein S6p [K02990]
* VCD_001263: SSU ribosomal protein S7p (S5e) [K02992]
* VCD_001781: SSU ribosomal protein S8p (S15Ae) [K02994]
* VCD_001036: SSU ribosomal protein S9p (S16e) [K02996]
* VCD_001766: SSU ribosomal protein S10p (S20e) [K02946]
* VCD_001790: SSU ribosomal protein S11p (S14e) [K02948]
* VCD_001264: SSU ribosomal protein S12p (S23e) [K02950]
* VCD_001789: SSU ribosomal protein S13p (S18e) [K02952]
* VCD_001780: SSU ribosomal protein S14p (S29e) [K02954]
* VCD_003765: SSU ribosomal protein S15p (S13e) [K02956]
* VCD_001045: SSU ribosomal protein S16p [K02959]
* VCD_001776: SSU ribosomal protein S17p (S11e) [K02961]
* VCD_001256: SSU ribosomal protein S18p [K02963]
* VCD_001771: SSU ribosomal protein S19p (S15e) [K02965]
* VCD_003641: SSU ribosomal protein S20p [K02968]
* VCD_001085: SSU ribosomal protein S21p [K02970]
* VCD_001299: LSU ribosomal protein L1p (L10Ae) [K02863]
* VCD_001770: LSU ribosomal protein L2p (L8e) [K02886]
* VCD_001767: LSU ribosomal protein L3p (L3e) [K02906]
* VCD_001768: LSU ribosomal protein L4p (L1e) [K02926]
* VCD_001779: LSU ribosomal protein L5p (L11e) [K02931]
* VCD_001782: LSU ribosomal protein L6p (L9e) [K02933]
* VCD_001255: LSU ribosomal protein L9p [K02939]
* VCD_001298: LSU ribosomal protein L10p (P0) [K02864]
* VCD_001300: LSU ribosomal protein L11p (L12e) [K02867]
* VCD_001297: LSU ribosomal protein L7/L12 (L23e) [K02935]
* VCD_001037: LSU ribosomal protein L13p (L13Ae) [K02871]
* VCD_001777: LSU ribosomal protein L14p (L23e) [K02874]
* VCD_001786: LSU ribosomal protein L15p (L27Ae) [K02876]
* VCD_001774: LSU ribosomal protein L16p (L10e) [K02878]
* VCD_001793: LSU ribosomal protein L17p [K02879]
* VCD_001783: LSU ribosomal protein L18p (L5e) [K02881]
* VCD_001042: LSU ribosomal protein L19p [K02884]
* VCD_000985: LSU ribosomal protein L20p [K02887]
* VCD_001171: LSU ribosomal protein L21p [K02888]
* VCD_001772: LSU ribosomal protein L22p (L17e) [K02890]
* VCD_001769: LSU ribosomal protein L23p (L23Ae) [K02892]
* VCD_001778: LSU ribosomal protein L24p (L26e) [K02895]
* VCD_002735: LSU ribosomal protein L25p [K02897]
* VCD_001170: LSU ribosomal protein L27p [K02899]
* VCD_001398: LSU ribosomal protein L28p [K02902]
* VCD_001775: LSU ribosomal protein L29p (L35e) [K02904]
* VCD_001785: LSU ribosomal protein L30p (L7e) [K02907]
* VCD_001688: LSU ribosomal protein L31p [K02909]
* VCD_003453: LSU ribosomal protein L31p [K02909]
* VCD_002342: LSU ribosomal protein L32p [K02911]
* VCD_001397: LSU ribosomal protein L33p [K02913]
* VCD_001476: LSU ribosomal protein L34p [K02914]
* VCD_000986: LSU ribosomal protein L35p [K02916]
* VCD_001788: LSU ribosomal protein L36p [K02919]
* VCD_003452: LSU ribosomal protein L36p [K02919]

Name of this pathway: Ribosome - Vibrio cholerae O1 MJ-1236
KEGG pathway vcj03010
Class: Genetic Information Processing > Translation
